iMM904 (mtefagh/sparseQFCA.jl): Sphingolipid metabolism
Organism: Saccharomyces cerevisiae S288C
8 reactions and 26 genes.
The model file names no subsystems; reactions are grouped by the subsystem or pathway that their identifiers have in BiGG, VMH, KEGG or MetaCyc, so a group may be only a fragment of its pathway.

1. Inositol phosphorylceramide  ceramide 1  24C  phospholipase C
   H2O + 0.01 Phosphatidyl 1D myo inositol yeast specific C4140H7644O1300P100 → 0.01 1 2 Diacylglycerol yeast specific C3540H6644O500 + H+ + 1D-myo-Inositol 1-phosphate  (cytosol)
   Genes: ISC1 [YER019W] and AUR1 [YKL004W]

2. Alkaline ceramidase  ceramide 2   endoplasmic reticulum
   7.37779e-17 1 2 Diacylglycerol yeast specific C3540H6644O500 [cytosol] + 2.26089 3-(4-Hydroxyphenyl)pyruvate [cytosol] + 2.46459e-17 3-Methyl-2-oxobutanoate [cytosol] + 282.135 2-Oxoglutarate [mitochondrion] + 34.5409 ATP C10H12N5O13P3 [cytosol] + 1.77636e-15 ATP C10H12N5O13P3 [nucleus] + 1.47556e-16 Decanoyl-CoA (n-C10:0CoA) [cytosol] + 4.42667e-16 Dodecanoyl-CoA (n-C12:0CoA) [cytosol] + 2.26089 L-Glutamate [cytosol] + 25.3553 GTP C10H12N5O14P3 [cytosol] + 55.1327 H2O [cytosol] + 19.9889 H2O [extracellular space] + 4.75367 H+ [mitochondrion] + 3.9986 H+ [vacuole] + 1.71123 Hexadecenoyl-CoA (n-C16:1CoA) [cytosol] + 0.0261256 Hexacosanoyl CoA n C260CoA C47H82N7O17P3S [cytosol] + 4.23839e-12 NAD+ [cytosol] + 3.5033e-16 NADPH [cytosol] + 4.75367 NADPH [mitochondrion] + 6.64001e-16 Octadecynoyl CoA n C182CoA C39H62N7O17P3S [cytosol] + 0.705392 Octadecenoyl-CoA (n-C18:1CoA) [cytosol] + 0.0522513 Palmitoyl-CoA (n-C16:0CoA) [cytosol] + 144.031 5-Phospho-alpha-D-ribose 1-diphosphate [cytosol] + 0.0783769 Stearoyl-CoA (n-C18:0CoA) [cytosol] + 0.0391885 Tetradecanoyl-CoA (n-C14:0CoA) [cytosol] + 1.12999e-15 L-Threonine [cytosol] + 4.75367 Oxidized thioredoxin [mitochondrion] + 7.55296 L-Tryptophan [cytosol] + 1.73771 L-Tyrosine [cytosol] + 1.77636e-15 UMP C9H11N2O9P [nucleus] + 4.1256e-17 Uracil [cytosol] + 27.2833 Uridine [cytosol] + 25.9679 Uridine [extracellular space] + 27.5663 UTP C9H11N2O15P3 [cytosol] + 282.135 L-Valine [mitochondrion] + 146.064 Xanthine [cytosol] + 6.06989e-20 Xanthosine [extracellular space] + 1.04791e-15 D-Xylose [extracellular space] + 0.475893 Xylitol C5H12O5 [extracellular space] + 6.64485 D-Xylulose [cytosol] + 0.0261256 Zymosterol C27H44O [cytosol] + 0.199889 Zymosterol ester yeast specific C1694H2993O101 [extracellular space] → 1.12999e-15 2-Oxobutanoate [cytosol] + 282.135 3-Methyl-2-oxobutanoate [mitochondrion] + 34.5409 ADP C10H12N5O10P2 [cytosol] + 1.77636e-15 ADP C10H12N5O10P2 [nucleus] + 2.26089 2-Oxoglutarate [cytosol] + 2.61256 CoA [cytosol] + 25.3553 GDP C10H12N5O11P2 [cytosol] + 282.135 L-Glutamate [mitochondrion] + 137.442 H+ [cytosol] + 1.57392 H+ [extracellular space] + 5.78893e-12 Hexadecanoate (n-C16:0) [cytosol] + 0.399778 Hexadecanoate (n-C16:0) [extracellular space] + 1.89588e-10 Hexadecenoate (n-C16:1) [cytosol] + 13.0927 Hexadecenoate (n-C16:1) [extracellular space] + 2.89447e-12 Hexacosanoate n C260 C26H51O2 [cytosol] + 0.199889 Hexacosanoate n C260 C26H51O2 [extracellular space] + 4.23839e-12 NADH [cytosol] + 3.5033e-16 NADP+ [cytosol] + 4.75367 NADP+ [mitochondrion] + 1.12999e-15 Ammonium [cytosol] + 8.6834e-12 Octadecanoate (n-C18:0) [cytosol] + 0.599667 Octadecanoate (n-C18:0) [extracellular space] + 7.81506e-11 Octadecenoate (n-C18:1) [cytosol] + 5.397 Octadecenoate (n-C18:1) [extracellular space] + 55.1327 Phosphate [cytosol] + 144.031 Diphosphate [cytosol] + 4.75367 Reduced thioredoxin [mitochondrion] + 7.37779e-17 Triglyceride yeast specific C5160H9566O600 [cytosol] + 7.55296 L-Tryptophan [extracellular space] + 4.3417e-12 Tetradecanoate (n-C14:0) [cytosol] + 0.299833 Tetradecanoate (n-C14:0) [extracellular space] + 3.9986 L-Tyrosine [vacuole] + 1.77636e-15 UDP C9H11N2O12P2 [nucleus] + 80.8176 UMP C9H11N2O9P [cytosol] + 2.46459e-17 L-Valine [cytosol] + 2.03317 Xanthine [extracellular space] + 144.031 Xanthosine 5'-phosphate [cytosol] + 6.06989e-20 Xanthosine [cytosol] + 6.64485 D-Xylulose 5-phosphate [cytosol] + 6.97577e-16 D-Xylose [cytosol] + 0.475893 Xylitol C5H12O5 [cytosol] + 0.199889 Zymosterol C27H44O [extracellular space] + 0.0261256 Zymosterol ester yeast specific C1694H2993O101 [cytosol]
   Genes: YDC1 [YPL087W] and LAC1 [YKL008C] and SRY1 [YKL218C] and TRX3 [YCR083W] and TRR2 [YHR106W] and DGA1 [YOR245C] and TAT2 [YOL020W] and AAT2 [YLR027C] and AVT1 [YJR001W] and URA6 [YKL024C] and FUR1 [YHR128W] and URK1 [YNR012W] and URK1 [YNR012W] and FUI1 [YBL042C] and YND1 [YER005W] and BAT2 [YJR148W] and BAT1 [YHR208W] and XPT1 [YJR133W] and XKS1 [YGR194C] and GRE3 [YHR104W] and XYL2 [YLR070C] and ARE1 [YCR048W] and YEH1 [YLL012W] and YEH2 [YLR020C] and AUS1 [YOR011W]

3. Alkaline ceramidase  ceramide 1   endoplasmic reticulum
   2.17225e-16 1 2 Diacylglycerol yeast specific C3540H6644O500 [cytosol] + 4.58348 3-(4-Hydroxyphenyl)pyruvate [cytosol] + 2.22045e-16 3-Methyl-2-oxobutanoate [cytosol] + 766.061 2-Oxoglutarate [mitochondrion] + 7.25896 ATP C10H12N5O13P3 [cytosol] + 0.357089 ATP C10H12N5O13P3 [nucleus] + 4.34451e-16 Decanoyl-CoA (n-C10:0CoA) [cytosol] + 1.30335e-15 Dodecanoyl-CoA (n-C12:0CoA) [cytosol] + 4.58348 L-Glutamate [cytosol] + 4.10242e-15 GTP C10H12N5O14P3 [cytosol] + 214.725 H2O [cytosol] + 4.95836 H2O [extracellular space] + 4.96363 H+ [mitochondrion] + 40.451 H+ [vacuole] + 350.096 Hexadecenoyl-CoA (n-C16:1CoA) [cytosol] + 5.34497 Hexacosanoyl CoA n C260CoA C47H82N7O17P3S [cytosol] + 3.02021e-12 NAD+ [cytosol] + 4.53142e-17 NADPH [cytosol] + 4.96363 NADPH [mitochondrion] + 1.95503e-15 Octadecynoyl CoA n C182CoA C39H62N7O17P3S [cytosol] + 144.314 Octadecenoyl-CoA (n-C18:1CoA) [cytosol] + 10.6899 Palmitoyl-CoA (n-C16:0CoA) [cytosol] + 5.67154 5-Phospho-alpha-D-ribose 1-diphosphate [cytosol] + 16.0349 Stearoyl-CoA (n-C18:0CoA) [cytosol] + 8.01746 Tetradecanoyl-CoA (n-C14:0CoA) [cytosol] + 1.22978e-14 L-Threonine [cytosol] + 4.96363 Oxidized thioredoxin [mitochondrion] + 20.8286 L-Tryptophan [cytosol] + 35.8675 L-Tyrosine [cytosol] + 0.357089 UMP C9H11N2O9P [nucleus] + 2.76322e-15 Uracil [cytosol] + 16.9816 Uridine [extracellular space] + 34.5886 UTP C9H11N2O15P3 [cytosol] + 766.061 L-Valine [mitochondrion] + 82.8308 Xanthine [cytosol] + 8.79063e-18 Xanthosine [extracellular space] + 1.77636e-15 D-Xylose [extracellular space] + 0.475893 Xylitol C5H12O5 [extracellular space] + 4.1346 D-Xylulose [cytosol] + 3.88949 Zymosterol C27H44O [cytosol] + 0.0495836 Zymosterol ester yeast specific C1694H2993O101 [extracellular space] → 1.22978e-14 2-Oxobutanoate [cytosol] + 766.061 3-Methyl-2-oxobutanoate [mitochondrion] + 7.25896 ADP C10H12N5O10P2 [cytosol] + 0.357089 ADP C10H12N5O10P2 [nucleus] + 4.58348 2-Oxoglutarate [cytosol] + 534.497 CoA [cytosol] + 4.10242e-15 GDP C10H12N5O11P2 [cytosol] + 766.061 L-Glutamate [mitochondrion] + 258.588 H+ [cytosol] + 8.80537 H+ [extracellular space] + 2.91096 Hexadecanoate (n-C16:0) [cytosol] + 0.0991672 Hexadecanoate (n-C16:0) [extracellular space] + 95.334 Hexadecenoate (n-C16:1) [cytosol] + 3.24773 Hexadecenoate (n-C16:1) [extracellular space] + 1.45548 Hexacosanoate n C260 C26H51O2 [cytosol] + 0.0495836 Hexacosanoate n C260 C26H51O2 [extracellular space] + 3.02021e-12 NADH [cytosol] + 4.53142e-17 NADP+ [cytosol] + 4.96363 NADP+ [mitochondrion] + 1.22978e-14 Ammonium [cytosol] + 4.36644 Octadecanoate (n-C18:0) [cytosol] + 0.148751 Octadecanoate (n-C18:0) [extracellular space] + 39.298 Octadecenoate (n-C18:1) [cytosol] + 1.33876 Octadecenoate (n-C18:1) [extracellular space] + 69.1771 Phosphate [cytosol] + 5.67154 Diphosphate [cytosol] + 4.96363 Reduced thioredoxin [mitochondrion] + 2.17225e-16 Triglyceride yeast specific C5160H9566O600 [cytosol] + 20.8286 L-Tryptophan [extracellular space] + 2.18322 Tetradecanoate (n-C14:0) [cytosol] + 0.0743754 Tetradecanoate (n-C14:0) [extracellular space] + 40.451 L-Tyrosine [vacuole] + 0.357089 UDP C9H11N2O12P2 [nucleus] + 37.7129 UMP C9H11N2O9P [cytosol] + 13.8572 Uridine [cytosol] + 2.22045e-16 L-Valine [cytosol] + 77.1593 Xanthine [extracellular space] + 5.67154 Xanthosine 5'-phosphate [cytosol] + 8.79063e-18 Xanthosine [cytosol] + 4.1346 D-Xylulose 5-phosphate [cytosol] + 1.73104e-15 D-Xylose [cytosol] + 0.475893 Xylitol C5H12O5 [cytosol] + 0.0495836 Zymosterol C27H44O [extracellular space] + 3.88949 Zymosterol ester yeast specific C1694H2993O101 [cytosol]
   Genes: YDC1 [YPL087W] and YDC1 [YPL087W] and SRY1 [YKL218C] and TRX3 [YCR083W] and TRR2 [YHR106W] and DGA1 [YOR245C] and TAT2 [YOL020W] and AAT2 [YLR027C] and AVT1 [YJR001W] and URA6 [YKL024C] and FUR1 [YHR128W] and URK1 [YNR012W] and URK1 [YNR012W] and FUI1 [YBL042C] and YND1 [YER005W] and BAT2 [YJR148W] and BAT1 [YHR208W] and XPT1 [YJR133W] and XKS1 [YGR194C] and GRE3 [YHR104W] and XYL2 [YLR070C] and ARE1 [YCR048W] and YEH1 [YLL012W] and YEH2 [YLR020C] and AUS1 [YOR011W]

4. Inositol phosphorylceramide  ceramide 3  24C  phospholipase C
   H2O + 0.01 Phosphatidyl 1D myo inositol yeast specific C4140H7644O1300P100 → 0.01 1 2 Diacylglycerol yeast specific C3540H6644O500 + H+ + 1D-myo-Inositol 1-phosphate  (cytosol)
   Genes: ISC1 [YER019W] and AUR1 [YKL004W]

5. Inositol phosphorylceramide  ceramide 2  24C  phospholipase C
   H2O + 0.01 Phosphatidyl 1D myo inositol yeast specific C4140H7644O1300P100 → 0.01 1 2 Diacylglycerol yeast specific C3540H6644O500 + H+ + 1D-myo-Inositol 1-phosphate  (cytosol)
   Genes: ISC1 [YER019W] and AUR1 [YKL004W]

6. Inositol phosphorylceramide  ceramide 1  26C  phospholipase C
   H2O + 0.01 Phosphatidyl 1D myo inositol yeast specific C4140H7644O1300P100 → 0.01 1 2 Diacylglycerol yeast specific C3540H6644O500 + H+ + 1D-myo-Inositol 1-phosphate  (cytosol)
   Genes: ISC1 [YER019W] and AUR1 [YKL004W]

7. Inositol phosphorylceramide  ceramide 2  26C  phospholipase C
   H2O + 0.01 Phosphatidyl 1D myo inositol yeast specific C4140H7644O1300P100 → 0.01 1 2 Diacylglycerol yeast specific C3540H6644O500 + H+ + 1D-myo-Inositol 1-phosphate  (cytosol)
   Genes: ISC1 [YER019W] and AUR1 [YKL004W]

8. Inositol phosphorylceramide  ceramide 3  26C  phospholipase C
   H2O + 0.01 Phosphatidyl 1D myo inositol yeast specific C4140H7644O1300P100 → 0.01 1 2 Diacylglycerol yeast specific C3540H6644O500 + H+ + 1D-myo-Inositol 1-phosphate  (cytosol)
   Genes: ISC1 [YER019W] and AUR1 [YKL004W]